One subsystem of AGORA2 Escherichia coli HM46, a genome-scale metabolic model of Escherichia coli HM46, version 2.01: 16 reactions and 19 genes.

1. ATP:2-deoxy-5-hydroxymethylcytidine-5-diphosphate phosphotransferase
   2-Deoxy-5-hydroxymethylcytidine-5-diphosphate + ATP <=> 2-Deoxy-5-hydroxymethylcytidine-5-triphosphate + ADP  (cytosol)
   Genes: WP_000963837.1

2. Cytosine Deaminase, EC 3.5.4.1
   cytosine + Water + proton => Ammonium + uracil  (cytosol)
   Genes: WP_001469424.1 or HM46_RS06525
   Rhea 20608; KEGG R00974; MetaNetX MNXR96927

3. Pyrimidine-Nucleoside Phosphorylase (Uracil), EC 2.4.2.2, 2.4.2.3
   hydrogenphosphate + Uridine <=> alpha-D-Ribose 1-phosphate + uracil  (cytosol)
   Genes: WP_000045180.1 or HM46_RS17230
   Rhea 24391; KEGG R01876; MetaNetX MNXR103377

4. dCTP aminohydrolase (dUMP-forming)
   dCTP + 2 Water => dUMP + Ammonium + Diphosphate  (cytosol)
   Genes: WP_000553570.1 or HM46_RS16605
   MetaNetX MNXR93919

5. 5-Nucleotidase (dUMP), EC 3.1.3.5, 3.1.3.89
   dUMP + Water => Deoxyuridine + hydrogenphosphate  (cytosol)
   Genes: HM46_RS07240 or HM46_RS03080
   Rhea 29358; KEGG R02102; MetaNetX MNXR102028

6. Dihydropyrimidinase (5, 6-Dihydrouracil), EC 3.5.2.2
   5,6-dihydrouracil + Water => N-carbamoyl-beta-alaninate + proton  (cytosol)
   Genes: WP_001604788.1 or HM46_RS12960
   Rhea 16124; KEGG R02269; MetaNetX MNXR97432

7. Dihydropyrimidinase (Dihydrothymine), EC 3.5.2.2
   5,6-dihydrothymine + Water => 3-Ureidoisobutyrate + proton  (cytosol)
   Genes: WP_001604788.1 or HM46_RS12960
   MetaNetX MNXR97433

8. DUTP Diphosphatase, EC 3.6.1.-, 3.6.1.23, 3.6.1.9
   dUTP + Water => dUMP + proton + Diphosphate  (cytosol)
   Genes: (HM46_RS19395 or WP_000976070.1) or (HM46_RS04925 or WP_000892317.1 or WP_001305111.1)
   Rhea 10251; KEGG R02100; MetaNetX MNXR97822

9. 5-Methylcytosine aminohydrolase, EC 3.5.4.1
   5-Methylcytosine + Water + proton => Ammonium + Thymine  (cytosol)
   Genes: WP_001469424.1 or HM46_RS06525
   MetaNetX MNXR83288

10. Thymidine Phosphorylase, EC 2.4.2.2, 2.4.2.4
   hydrogenphosphate + Thymidine <=> 2-Deoxy-D-ribose 1-phosphate + Thymine  (cytosol)
   Genes: HM46_RS01200 or WP_000477811.1
   KEGG R01570; MetaNetX MNXR104887

11. 5-Nucleotidase (UMP), EC 3.1.3.5
   Water + UMP => hydrogenphosphate + Uridine  (cytosol)
   Genes: HM46_RS07240
   Rhea 29362; KEGG R00963; MetaNetX MNXR102032

12. 5-Nucleotidase (dCMP), EC 3.1.3.5, 3.1.3.89
   dCMP + Water => Deoxycytidine + hydrogenphosphate  (cytosol)
   Genes: HM46_RS07240
   Rhea 29366; KEGG R01664; MetaNetX MNXR102033

13. Deoxycytidine Deaminase, EC 3.5.4.5
   Deoxycytidine + Water + proton => Deoxyuridine + Ammonium  (cytosol)
   Genes: (WP_000553570.1 or HM46_RS16605) or HM46_RS16445
   Rhea 13436; KEGG R02485; MetaNetX MNXR97207

14. 5-Nucleotidase (CMP), EC 3.1.3.5, 3.1.3.91
   CMP + Water => Cytidine + hydrogenphosphate  (cytosol)
   Genes: HM46_RS07240
   Rhea 29370; KEGG R00511; MetaNetX MNXR102034

15. Cytidine Deaminase, EC 3.5.4.5
   Cytidine + Water + proton => Ammonium + Uridine  (cytosol)
   Genes: (HM46_RS16605 or WP_000553570.1) or HM46_RS16445
   Rhea 16072; KEGG R01878; MetaNetX MNXR97039

16. 5-Nucleotidase (dTMP), EC 3.1.3.35, 3.1.3.5, 3.1.3.89
   dTMP + Water => hydrogenphosphate + Thymidine  (cytosol)
   Genes: HM46_RS07240
   Rhea 11083; KEGG R01569; MetaNetX MNXR102035

Genes: WP_000963837.1, WP_001469424.1, HM46_RS06525, HM46_RS16605, WP_000553570.1, HM46_RS16445, WP_001604788.1, HM46_RS12960, HM46_RS19395, WP_000976070.1, HM46_RS04925, WP_000892317.1, WP_001305111.1, HM46_RS07240, HM46_RS03080, WP_000045180.1, HM46_RS17230, HM46_RS01200, WP_000477811.1

Subsystem: Pyrimidine catabolism